Folate metabolism in Escherichia coli F11
Subsystem of AGORA2 Escherichia coli F11, a genome-scale metabolic model of Escherichia coli F11, version 2.01. It holds 27 reactions and 29 genes.

1. 4-amino-4-deoxychorismate synthase (ADCS), EC 2.6.1.85
   chorismate + L-glutamine -> 4-amino-4-deoxychorismate + L-glutamate  (cytosol)
   Genes: ECF11_RS08805 or ECF11_RS05705 or ECF11_RS09140

2. 4-aminobenzoate synthase (ADCL), EC 4.1.3.38
   4-amino-4-deoxychorismate -> 4-Aminobenzoate + H+ + Pyruvate  (cytosol)

3. dihydropteroate synthase (DHPS), EC 2.5.1.15
   2-Amino-4-hydroxy-6-hydroxymethyl-7,8-dihydropteridine + 4-Aminobenzoate -> Dihydropteroate + H2O  (cytosol)
   Genes: (ECF11_RS11860 or WP_000764731.1) or WP_000445244.1

4. dihydrofolate synthase (DHFS), EC 6.3.2.12
   ATP + Dihydropteroate + L-glutamate -> ADP + 7,8-Dihydrofolate + H+ + phosphate  (cytosol)
   Genes: ECF11_RS01945 and ECF11_RS01945

5. dihydrofolate reductase (DHFOR2), EC 1.5.1.3
   7,8-Dihydrofolate + NADP+ <-> Folate + NADPH  (cytosol)
   Genes: ECF11_RS23450 or (WP_000624375.1 or ECF11_RS22345)

6. Dihydrofolate Reductase (DHFR), EC 1.5.1.3
   7,8-Dihydrofolate + H+ + NADPH <-> NADP+ + 5,6,7,8-Tetrahydrofolate  (cytosol)
   Genes: ECF11_RS23450 or (ECF11_RS22345 or WP_000624375.1)

7. 5-Formyltetrahydrofolate:L-glutamate N-formiminotransferase (5MTHFGLUNFT)
   5-formyltetrahydrofolate(2-) + L-glutamate <-> H+ + N-Formyl-L-glutamate + 5,6,7,8-Tetrahydrofolate  (cytosol)
   Genes: ECF11_RS24340 or WP_000004426.1

8. TetrahydrofolateL-glutamate gamma-ligase (ADP-forming) (FPGS_tm), EC 6.3.2.17
   ATP + L-glutamate + 5,6,7,8-Tetrahydrofolate -> ADP + H+ + phosphate + Tetrahydrofolyl-[Glu](2)  (cytosol)
   Genes: ECF11_RS01945 and ECF11_RS01945

9. Glutamate formiminotransferase (EC 2.1.2.5) @ Glutamate formyltransferase (GLUFORT)
   5-Formiminotetrahydrofolate + L-glutamate <-> N-Formimidoyl-L-glutamate + H+ + 5,6,7,8-Tetrahydrofolate  (cytosol)
   Genes: WP_000004426.1 or ECF11_RS24340

10. Glycine Cleavage System (GLYCL), EC 2.1.2.10
   Glycine + NAD+ + 5,6,7,8-Tetrahydrofolate -> CO2 + 5,10-Methylenetetrahydrofolate + NADH + Ammonium  (cytosol)
   Genes: ECF11_RS16070 or WP_001028626.1

11. methylenetetrahydrofolate reductase NADPH2 (METFR), EC 1.5.1.20
   5-Methyltetrahydrofolate + NADP+ <-> 2 H+ + 5,10-Methylenetetrahydrofolate + NADPH  (cytosol)
   Genes: WP_000007515.1 or ECF11_RS14770

12. Methylenetetrahydrofolate Dehydrogenase (NADP) (MTHFD), EC 1.5.1.5
   5,10-Methylenetetrahydrofolate + NADP+ <-> 5,10-Methenyltetrahydrofolate + NADPH  (cytosol)
   Genes: ECF11_RS12575 and ECF11_RS12575

13. aminomethyltransferase (FOMETR)
   5-formyltetrahydrofolate(2-) + H+ <-> H2O + 5,10-Methenyltetrahydrofolate  (cytosol)
   Genes: WP_001028626.1 or ECF11_RS16070

14. Methenyltetrahydrofolate Cyclohydrolase (MTHFC), EC 3.5.4.9
   H2O + 5,10-Methenyltetrahydrofolate <-> 10-Formyltetrahydrofolate + H+  (cytosol)
   Genes: ECF11_RS12575 and ECF11_RS12575

15. Folylpolyglutamate Synthetase (10Fthf) (FPGS7), EC 6.3.2.17
   10-Formyltetrahydrofolate + ATP + 4 L-glutamate -> 10-formyltetrahydrofolate-[Glu](5) + ADP + 3 H2O + H+ + phosphate  (cytosol)
   Genes: ECF11_RS01945 and ECF11_RS01945

16. formyltetrahydrofolate deformylase (FTHFD), EC 3.5.1.10
   10-Formyltetrahydrofolate + H2O -> Formate + H+ + 5,6,7,8-Tetrahydrofolate  (cytosol)
   Genes: WP_000555849.1 or ECF11_RS05545

17. rxn03005 (THFHL)
   N2-Formyl-N1-(5-phospho-D-ribosyl)glycinamide + 2 H+ + 5,6,7,8-Tetrahydrofolate <-> N1-(5-Phospho-D-ribosyl)glycinamide + H2O + 5,10-Methenyltetrahydrofolate  (cytosol)
   Genes: ECF11_RS16070 or WP_001028626.1

18. dihydropteroate synthase (FOLD3), EC 2.5.1.15
   2-Amino-4-hydroxy-6-hydroxymethyl-7,8-dihydropteridine diphosphate + 4-Aminobenzoate -> Dihydropteroate + Diphosphate  (cytosol)
   Genes: (WP_000764731.1 or ECF11_RS11860) or WP_000445244.1

19. alkaline phosphatase (Dihydroneopterin) (AKP1), EC 3.1.3.1
   7,8-dihydroneopterin 3-triphosphate(4-) + 3 H2O -> Dihydroneopterin + 2 H+ + 3 phosphate  (cytosol)
   Genes: ECF11_RS18950 or WP_001298539.1

20. dihydroneopterin aldolase (DHNPA), EC 4.1.2.25
   Dihydroneopterin -> 2-Amino-4-hydroxy-6-hydroxymethyl-7,8-dihydropteridine + glycolaldehyde  (cytosol)
   Genes: ECF11_RS13575

21. 2-amino-4-hydroxy-6-hydroxymethyldihydropteridine diphosphokinase (HPPK), EC 2.7.6.3
   2-Amino-4-hydroxy-6-hydroxymethyl-7,8-dihydropteridine + ATP -> 2-Amino-4-hydroxy-6-hydroxymethyl-7,8-dihydropteridine diphosphate + AMP + H+  (cytosol)
   Genes: ECF11_RS15255

22. Meso-diaminopimelate D-dehydrogenase (DAPMDH), EC 1.4.1.16
   meso-2,6-Diaminoheptanedioate + H2O + NADP+ <-> H+ + L-2-Amino-6-oxopimelate + NADPH + Ammonium  (cytosol)
   Genes: WP_000373044.1

23. 5-Formethyltetrahydrofolate Cyclo-Ligase (FTHFCL), EC 6.3.3.2
   5-formyltetrahydrofolate(2-) + ATP -> ADP + 5,10-Methenyltetrahydrofolate + phosphate  (cytosol)
   Genes: WP_001298273.1 or ECF11_RS10585

24. GTP 7, 8-8, 9-Dihydrolase (r0120), EC 3.5.4.16
   GTP + H2O -> Formamidopyrimidine nucleoside triphosphate  (cytosol)
   Genes: ECF11_RS01115 or (WP_001065681.1 or ECF11_RS02475)

25. Formamidopyrimidine Nucleoside Triphosphate 7, 8-8, 9-Dihydrolase (r0775), EC 3.5.4.16
   Formamidopyrimidine nucleoside triphosphate + H2O -> 2,5-Diaminopyrimidine nucleoside triphosphate + Formate + H+  (cytosol)
   Genes: ECF11_RS01115 or (ECF11_RS02475 or WP_001065681.1)

26. GTP 7, 8-8, 9-Dihydrolase (r0777), EC 3.5.4.16
   2,5-Diaminopyrimidine nucleoside triphosphate -> 2,5-Diamino-6-(5-triphosphoryl-3,4-trihydroxy-2-oxopentyl)- amino-4-oxopyrimidine  (cytosol)
   Genes: ECF11_RS01115 or (ECF11_RS02475 or WP_001065681.1)

27. 2-Amino-4-Hydroxy-6- (Erythro-1, 2, 3-Trihydroxypropyl) Dihydropteridine Triphosphate 7, 8-8, 9-Dihydrolase (r0708), EC 3.5.4.16
   7,8-dihydroneopterin 3-triphosphate(4-) + H2O -> 2,5-Diamino-6-(5-triphosphoryl-3,4-trihydroxy-2-oxopentyl)- amino-4-oxopyrimidine  (cytosol)
   Genes: ECF11_RS01115 or (ECF11_RS02475 or WP_001065681.1)

Genes: ECF11_RS24340, WP_000004426.1, ECF11_RS08805, ECF11_RS05705, ECF11_RS09140, ECF11_RS18950, WP_001298539.1, WP_000373044.1, ECF11_RS23450, WP_000624375.1, ECF11_RS22345, ECF11_RS01945, ECF11_RS13575, ECF11_RS11860, WP_000764731.1, WP_000445244.1, WP_001028626.1, ECF11_RS16070, WP_001298273.1, ECF11_RS10585, WP_000555849.1, ECF11_RS05545, ECF11_RS15255, WP_000007515.1, ECF11_RS14770, ECF11_RS12575, ECF11_RS01115, WP_001065681.1, ECF11_RS02475